One subsystem of 257309.4 (emmamglass/PATHGENN), a genome-scale metabolic model of Corynebacterium diphtheriae NCTC 13129: 14 reactions and 19 genes.
The model file names no subsystems; reactions are grouped by the subsystem or pathway that their identifiers have in BiGG, VMH, KEGG or MetaCyc, so a group may be only a fragment of its pathway.
Identifiers like cdi:DIP0271 are KEGG genes, often of other species, which seem to stand in for this genome's matching genes.

- Nicotinate D-ribonucleoside + Phosphate <=> Niacin + H+ + Ribose 1-phosphate in the cytosol. Nicotinate D-ribonucleoside:orthophosphate ribosyltransferase (EC 2.4.2.1), encoded by cdi:DIP0271.
- PPi + Nicotinate ribonucleotide <=> PRPP + Niacin in the cytosol. Nicotinate Phosphoribosyltransferase (EC 2.4.2.11), encoded by cdi:DIP1858 or aaxa:NCTC10138_01451.
- H2O + Nicotinamide <=> NH3 + Niacin in the cytosol. Nicotinamidase (EC 3.5.1.19, 3.5.1.4), encoded by cdp:CD241_1746.
- N-Ribosylnicotinamide + Phosphate <=> Nicotinamide + H+ + Ribose 1-phosphate in the cytosol. N-Ribosylnicotinamide:orthophosphate ribosyltransferase (EC 2.4.2.1), encoded by cdi:DIP0271.
- H2O + NAD => AMP + 2 H+ + Nicotinamide ribonucleotide in the cytosol. NAD diphosphatase (EC 3.6.1.22, 3.6.1.9), encoded by cdi:DIP0725 or fbu:UJ101_01611 or mpa:MAP_3299c.
- Nicotinamide ribonucleotide + H2O <=> Nicotinate ribonucleotide + NH3 in the cytosol. Nicotinamide-D-ribonucleotide amidohydrolase (EC 3.5.1.42), encoded by cdr:CDHC03_1378.
- Deamido-NAD + H2O <=> AMP + 2 H+ + Nicotinate ribonucleotide in the cytosol. Deamino-NAD+ nucleotidohydrolase (EC 3.6.1.22, 3.6.1.9), encoded by cdi:DIP0725 or fbu:UJ101_01611 or mpa:MAP_3299c.
- ATP + Nicotinate ribonucleotide => PPi + Deamido-NAD in the cytosol. Atp:Nicotinamide-Nucleotide Adenylyltransferase, Nucleus (EC 2.7.7.1, 2.7.7.18), encoded by cdi:DIP1775 or mul:MUL_3692.
- ATP + NH3 + Deamido-NAD => NAD + PPi + AMP + 2 H+ in the cytosol. Nad(+) Synthetase (EC 6.3.1.5, 6.3.5.1), encoded by cdi:DIP1873.
- ATP + Nicotinamide ribonucleotide <=> NAD + PPi in the cytosol. Atp:Nicotinamide-Nucleotide Adenylyltransferase, Nucleus (EC 2.7.7.1, 2.7.7.18), encoded by cdi:DIP1775 or mul:MUL_3692.
- ATP + NAD <=> NADP + ADP + H+ in the cytosol. Rxnbwi-19.X (EC 2.7.1.23), encoded by afs:AFR_33235 or cdi:DIP1181.
- H2O + N-Ribosylnicotinamide => beta-D-Ribofuranose + H+ + Nicotinamide in the cytosol. N-ribosylnicotinamide ribohydrolase (EC 3.2.2.-, 3.2.2.1), encoded by cdi:DIP1753 or cdp:CD241_2221 or cdi:DIP1469.
- O2 + L-Aspartate => H2O2 + Iminoaspartate in the cytosol. L-Aspartate Oxidase (EC 1.4.3.16), encoded by cdi:DIP2258.
- Iminoaspartate + Glycerone-phosphate => Quinolinate + 2 H2O + Phosphate + H+ in the cytosol. Quinolinate Synthase (EC 2.5.1.72), encoded by cdi:DIP2257 or saga:M5M_19155.

Genes: cdi:DIP0271, cdr:CDHC03_1378, cdi:DIP0725, fbu:UJ101_01611, mpa:MAP_3299c, afs:AFR_33235, cdi:DIP1181, cdi:DIP1873, cdi:DIP1858, aaxa:NCTC10138_01451, cdi:DIP2257, saga:M5M_19155, cdi:DIP1753, cdp:CD241_2221, cdi:DIP1469, cdi:DIP1775, mul:MUL_3692, cdi:DIP2258, cdp:CD241_1746

Subsystem: Nicotinate and nicotinamide metabolism